S42_minglc_871_04-11-2021 (andreas-wagner-uzh/community-assembly-2022), a genome-scale metabolic model of an organism or community that the file does not name: subsystems with one or two reactions
The model file names no subsystems; reactions are grouped by the subsystem or pathway that their identifiers have in BiGG, VMH, KEGG or MetaCyc, so a group may be only a fragment of its pathway.

Fatty acid elongation
- NADPH + H+ + hx2coa -> NADP + hxcoa in the cytosol. trans-Hex-2-enoyl-CoA reductase, no gene assigned.
- NADPH + H+ + (2E)-Decenoyl-CoA -> NADP + Decanoyl-CoA in the cytosol. trans-Dec-2-enoyl-CoA reductase, no gene assigned.

Carbon fixation in photosynthetic organisms
- D-fructose-6-phosphate + Glyceraldehyde3-phosphate -> D-Xylulose5-phosphate + D-Erythrose4-phosphate in the cytosol. D-Fructose 6-phosphate:D-glyceraldehyde-3-phosphate glycolaldehyde, no gene assigned.

Valine, leucine and isoleucine degradation
- H2O + NAD + L-Leucine <-> NADH + NH3 + H+ + 4mop in the cytosol. L-leucine:NAD+ oxidoreductase(deaminating), no gene assigned.

sorbitol biosynthesis II
- D-Glucose + fru <-> Gluconolactone + sbt-D in the cytosol. D-Glucose:D-fructose oxidoreductase, no gene assigned.

Chloroalkane and chloroalkene degradation
- H2O + Ethylene oxide -> 1,2-Ethanediol in the cytosol. ethylene oxide hydrolase, no gene assigned.

Cyanoamino acid metabolism
- NADPH + O2 + H+ + L-Tyrosine -> H2O + NADP + N-Hydroxy-L-tyrosine in the cytosol. L-Tyrosine,NADPH:oxygen oxidoreductase (N-hydroxylating), no gene assigned.
- NADPH + O2 + H+ + N-Hydroxy-L-tyrosine -> H2O + NADP + N,N-Dihydroxy-L-tyrosine in the cytosol. L-tyrosine,NADPH:oxygen oxidoreductase (N-hydroxylating), no gene assigned.

Naphthalene degradation
- NADH + O2 + H+ + SALC -> H2O + NAD + Gentisate in the cytosol. rxn07523, no gene assigned.

L-arginine degradation XI
- urea + 2-Oxo-5-aminovalerate <-> H2O + 2-Oxo-5-guanidinopentanoate in the cytosol. rxn02327, no gene assigned.

Taurine and hypotaurine metabolism
- H2O + NAD + 3sala -> NADH + H+ + L-Cysteate in the cytosol. rxn01758, no gene assigned.

Isoflavonoid biosynthesis
- 2-Hydroxy-2,3-dihydrogenistein -> H2O + Genistein in the cytosol. 2-hydroxy-2,3-dihydrogenistein hydro-lyase (genistein-forming), no gene assigned.

trehalose degradation V
- Phosphate + tre <-> Glucose-1-phosphate + ALPHA-D-GLUCOSE in the cytosol. alpha,alpha-trehalose:phosphate alpha-D-glucosyltransferase, no gene assigned.

Carbon fixation pathways in prokaryotes
- fum + fadh2 -> FAD + Succinate in the cytosol. Succinate:(acceptor) oxidoreductase, no gene assigned.

Thiamine metabolism
- Pyruvate + Glyceraldehyde3-phosphate -> CO2 + dxyl5p in the cytosol. 1-Deoxy-D-xylulose-5-phosphate pyruvate-lyase (carboxylating), no gene assigned.
- O2 + thm -> H2O2 + Thiamine aldehyde in the cytosol. Thiamin:oxygen 5-oxidoreductase, no gene assigned.

superoxide radicals degradation
- 2 H+ + 2 O2- <-> O2 + H2O2 in the cytosol. Superoxide:superoxide oxidoreductase, no gene assigned.

adenosylcobalamin biosynthesis II (aerobic)
- S-Adenosyl-L-methionine + UroporphyrinogenIII <-> S-Adenosyl-homocysteine + Precorrin 1 in the cytosol. S-adenosyl-L-methionine:uroporphyrinogen-III C-methyltransferase, no gene assigned.
- S-Adenosyl-L-methionine + Precorrin 1 <-> S-Adenosyl-homocysteine + dscl in the cytosol. S-adenosyl-L-methionine:precorrin-1 C-methyltransferase, no gene assigned.

Insect hormone biosynthesis
- H2O + Juvenile hormone III -> meoh + Juvenile hormone III acid in the cytosol. juvenile hormone III acylhydrolase, no gene assigned.

D-Glutamine and D-glutamate metabolism
- H2O + D-Glutamine -> NH3 + glu-D in the cytosol. D-Glutamine amidohydrolase, no gene assigned.
- H2O + O2 + glu-D -> NH3 + 2-Oxoglutarate + H2O2 in the cytosol. D-Glutamate(D-aspartate):oxygen oxidoreductase (deaminating), no gene assigned.

propene degradation
- 2-(S)-Hydroxypropyl-CoM <-> CoM + (S)-1,2-Epoxypropane in the cytosol. (S)-2-hydroxypropyl-CoM:2-mercaptoethanesulfonate lyase, no gene assigned.

Steroid biosynthesis
- NADPH + H+ + Provitamin D3 -> NADP + Cholesterol in the cytosol. Cholesterol:NADP+ delta7-oxidoreductase, no gene assigned.
- NADPH + H+ + Presqualene diphosphate -> NADP + PPi + Supraene in the cytosol. Presqualene diphosphate:farnesyl-diphosphate farnesyltransferase, no gene assigned.

beta-alanine biosynthesis II
- ATP + CoA + ppa <-> PPi + AMP + Propionyl-CoA in the cytosol. Propanoate:CoA ligase (AMP-forming), no gene assigned.

D-sorbitol biosynthesis I
- NADP + sbt6p <-> NADPH + H+ + D-glucose-6-phosphate in the cytosol. D-Sorbitol 6-phosphate:NADP+ 1-oxidoreductase, no gene assigned.

L-proline biosynthesis IV
- 2-Oxoglutarate + orn <-> L-Glutamate + 2-Oxo-5-aminovalerate in the cytosol. 2,5-Diaminopentanoate:2-oxoglutarate aminotransferase, no gene assigned.

iron reduction and absorption
- NAD + H+ + 2 Fe2+ <-> NADH + 2 fe3 in the cytosol. NADH:Fe2+ oxidoreductase, no gene assigned.

Glutathione metabolism
- TSH + Dehydroascorbate -> L-Ascorbate + TSST in the cytosol. rxn12048, no gene assigned.
- NADPH + H+ + TSST -> NADP + TSH in the cytosol. NADPH:trypanathione oxidoreductase, no gene assigned.

Sulfur metabolism
- ADP + Sulfate -> Phosphate + APS in the cytosol. ADP:sulfate adenylyltransferase, no gene assigned.
- H2O2 + Sulfate -> H2O + O2 + Sulfite in the cytosol. Sulfite:oxygen oxidoreductase, no gene assigned.

pyruvate fermentation to ethanol II
- Pyruvate <-> CO2 + Acetaldehyde in the cytosol. Pyruvate carboxy-lyase, no gene assigned.

Biosynthesis of 12-, 14- and 16-membered macrolides
- 6 NADPH + 6 H+ + Propionyl-CoA + 6 mmcoa-S <-> H2O + 6 NADP + 7 CoA + 6 CO2 + 6-Deoxyerythronolide B in the cytosol. propanoyl-CoA:methylmalonyl-CoA malonyltransferase (cyclizing), no gene assigned.

catechol degradation to beta-ketoadipate
- Muconolactone <-> 3-oxoadipate-enol-lactone in the cytosol. 2-Oxo-2,5-dihydrofuran-5-acetate delta3-delat2-isomerase, no gene assigned.

glycolate and glyoxylate degradation III
- erythro-3-Hydroxy-L-aspartate <-> Glycine + glx in the cytosol. erythro-3-Hydroxy-L-aspartate glyoxylate-lyase, no gene assigned.
- erythro-3-Hydroxy-L-aspartate <-> NH3 + Oxaloacetate in the cytosol. erythro-3-hydroxy-Ls-aspartate ammonia-lyase, no gene assigned.

Citrate cycle (TCA cycle)
- NAD + icit <-> NADH + CO2 + 2-Oxoglutarate + H+ in the cytosol. Isocitrate:NAD+ oxidoreductase (decarboxylating), no gene assigned.

Starch and sucrose metabolism
- Phosphate + tre -> D-Glucose + beta-D-Glucose 1-phosphate in the cytosol. alpha,alpha-Trehalose:orthophosphate beta-D-glucosyltransferase, no gene assigned.

Caprolactam degradation
- 6-Oxohexanoate <-> H2O + Cyclohexan-1,2-dione in the cytosol. rxn03456, no gene assigned.
- NADH + H+ + Cyclohexan-1,2-dione -> NAD + 2-Hydroxycyclohexan-1-one in the cytosol. trans-Cyclohexane-1,2-diol:NAD+ 1-oxidoreductase, no gene assigned.

C5-Branched dibasic acid metabolism
- Methyloxaloacetate -> CO2 + 2-Oxobutyrate in the cytosol. rxn00736, no gene assigned.
- Succinyl-CoA + S-Citramalate <-> Succinate + L-Citramalyl-CoA in the cytosol. Succinyl-CoA:citramalate CoA-transferase, no gene assigned.

Arachidonic acid metabolism
- O2 + Arachidonate -> 5(S)-HPETE in the cytosol. Arachidonate:oxygen 5-oxidoreductase, no gene assigned.

Styrene degradation
- NADH + O2 + H+ + 2-Hydroxyphenylacetate -> H2O + NAD + Homogentisate in the cytosol. rxn03750, no gene assigned.
- Acetate + Lactoyl-CoA -> Acetyl-CoA + lac-L in the cytosol. rxn03798, no gene assigned.

Fatty Acid Degradation
- H2O + NAD + Hexadecanal <-> NADH + H+ + hdca in the cytosol. Palmitaldehyde:NAD+ oxidoreductase, no gene assigned.

homospermidine biosynthesis
- Putrescine + Spermidine <-> 1,3-Propanediamine + Homospermidine in the cytosol. Spermidine:putrescine 4-aminobutyltransferase, no gene assigned.

Propanoate metabolism
- H2O + 1-Aminocyclopropane-1-carboxylate <-> NH3 + 2-Oxobutyrate in the cytosol. 1-Aminocyclopropane-1-carboxylate endolyase (deaminating), no gene assigned.
- Pyruvate + Malonyl-CoA <-> Acetyl-CoA + Oxaloacetate in the cytosol. Malonyl-CoA:pyruvate carboxyltransferase, no gene assigned.

Glycerolipid metabolism
- NADPH + H+ + glyald -> NADP + glyc in the cytosol. Glycerol:NADP+ oxidoreductase, no gene assigned.

Isoquinoline alkaloid biosynthesis
- NADH + O2 + H+ + tym -> H2O + NAD + dopa in the cytosol. Monophenol,L-dopa:oxygen oxidoreductase, no gene assigned.

manganese oxidation I
- H2O2 + 2 H+ -> 2 H2O in the cytosol. Mn(II):hydrogen-peroxide oxidoreductase, no gene assigned.

rosmarinic acid biosynthesis I
- NADP + (R)-3-(4-Hydroxyphenyl)lactate <-> NADPH + H+ + p-hydroxyphenylpyruvate in the cytosol. (R)-3-(4-hydroxyphenyl)lactate:NADP+ 2-oxidoreductase, no gene assigned.

beta-pyrazole-1-ylalanine biosynthesis
- Pyrazole + O-Acetyl-L-serine <-> Acetate + beta-Pyrazol-1-ylalanine in the cytosol. O3-acetyl-L-serine:pyrazole 1-(2-amino-2-carboxyethyl)transferase, no gene assigned.

Phosphonate and phosphinate metabolism
- H2O + 3-Phosphonopyruvate <-> Phosphate + Pyruvate in the cytosol. rxn11734, no gene assigned.
- Pyruvate + Ciliatine <-> L-Alanine + Phosphonoacetaldehyde in the cytosol. (2-Aminoethyl)phosphonate:pyruvate aminotransferase, no gene assigned.

L-idonate degradation
- NAD + glcn <-> NADH + H+ + 5dglcn in the cytosol. D-Gluconate:NAD+ 5-oxidoreductase, no gene assigned.

4-chlorocatechol degradation
- 3-Chloro-cis,cis-muconate <-> Cl- + 4-Carboxymethylenebut-2-en-4-olide in the cytosol. rxn06910, no gene assigned.

Polyketide sugar unit biosynthesis
- L-Glutamate + dTDP-4-oxo-6-deoxy-D-glucose -> 2-Oxoglutarate + dtdp4addg in the cytosol. dTDP-4-amino-4,6-dideoxy-D-glucose:2-oxoglutarate aminotransferase, no gene assigned.

D-Arginine and D-ornithine metabolism
- D-Ornithine <-> 2,4-Diaminopentanoate in the cytosol. D-Ornithine 4,5-aminomutase, no gene assigned.

Amino sugar and nucleotide sugar metabolism
- Acetyl-CoA + gam -> CoA + N-Acetyl-D-glucosamine in the cytosol. Acetyl-CoA:D-glucosamine N-acetyltransferase, no gene assigned.
- NADH + H+ + uaccg -> NAD + uamr in the cytosol. UDP-N-acetylmuramate:NADP+ oxidoreductase, no gene assigned.

Pantothenate and CoA biosynthesis
- ATP + L-Cysteine + 4-phosphopantothenate -> PPi + AMP + (R)-4'-Phosphopantothenoyl-L-cysteine in the cytosol. (R)-4'-Phosphopantothenate:L-cysteine ligase, no gene assigned.

bile acid biosynthesis, neutral pathway
- NAD + 5beta-Cholestane-3alpha,7alpha,12alpha,26-tetrol <-> NADH + H+ + 3alpha,7alpha,12alpha-Trihydroxy-5beta-cholestan-26-al in the cytosol. 5beta-Cholestane-3alpha,7alpha,12alpha,26-tetraol:NAD+, no gene assigned.
- H2O + NAD + 3alpha,7alpha,12alpha-Trihydroxy-5beta-cholestan-26-al <-> NADH + H+ + 3alpha,7alpha,12alpha-Trihydroxy-5beta-cholestanate in the cytosol. 3alpha,7alpha,12alpha-Trihydroxy-5beta-cholestan-26-al:NAD+, no gene assigned.

lipoxin biosynthesis
- O2 + Arachidonate <-> H2O + LTA4 in the cytosol. Arachidonate 5-lipoxygenase, no gene assigned.

chlorogenic acid degradation
- H2O + Chlorogenate <-> quin + Caffeate in the cytosol. Chlorogenate hydroloase, no gene assigned.

methane oxidation to methanol I
- NADPH + O2 + H+ + Methane <-> H2O + NADP + meoh in the cytosol. methane,NADPH:oxygen oxidoreductase (hydroxylating), no gene assigned.

gallate degradation II
- H2O + 4-Carboxy-2-hydroxy-cis,cis-muconate -> 4-Carboxy-4-hydroxy-2-oxoadipate in the cytosol. rxn03050, no gene assigned.

Polycyclic aromatic hydrocarbon degradation
- H2O + cis-2'-Carboxybenzalpyruvate -> Pyruvate + o-Formylbenzoic acid in the cytosol. (3Z)-4-(2-carboxyphenyl)-2-oxobut-3-enoate 2-formylbenzoate-lyase, no gene assigned.

phytyl diphosphate biosynthesis
- NADPH + H+ + Dihydrogeranylgeranyl diphosphate <-> NADP + Tetrahydrogeranylgeranyl diphosphate in the cytosol. tetrahydrogeranylgeranyl-diphosphate:NADP+ oxidoreductase, no gene assigned.

L-proline biosynthesis II (from arginine)
- H2O + citr-L <-> CO2 + NH3 + Ornithine in the cytosol. L-Citrulline N5-carbamoyldihydrolase, no gene assigned.

Carotenoid biosynthesis
- NADPH + O2 + H+ + Antheraxanthin -> H2O + NADP + Violaxanthin in the cytosol. zeaxanthin,NAD(P)H:oxygen oxidoreductase, no gene assigned.
- L-Ascorbate + Antheraxanthin -> H2O + Dehydroascorbate + Zeaxanthin in the cytosol. antheraxanthin:ascorbate oxidoreductase, no gene assigned.

Spodoptera littoralis pheromone biosynthesis
- NADH + O2 + H+ + tdcoa <-> 2 H2O + NAD + (11Z)-Tetradecenoyl-CoA in the cytosol. n-tetradecanoyl-CoA, NADH:O2 oxidoreductase [11-(Z) desaturating], no gene assigned.

S-methyl-5-thio-alpha-D-ribose 1-phosphate degradation II
- MTTL + O-Acetyl-L-homoserine <-> Acetate + L-Methionine in the cytosol. O-Acetyl-L-homoserine acetate-lyase (adding methanethiol), no gene assigned.

superpathway of pentose and pentitol degradation
- D-Arabinonate <-> H2O + 2-Dehydro-3-deoxy-L-pentonate in the cytosol. D-Arabinonate hydro-lyase, no gene assigned.

N-methyl-Δ1-pyrrolinium cation biosynthesis
- H+ + 4-Methylaminobutanal <-> H2O + 1-Methylpyrrolinium in the cytosol. rxn03640, no gene assigned.

Biotin metabolism
- ATP + btn -> PPi + Biotinyl-5-AMP in the cytosol. Biotin:CoA ligase (AMP-forming), no gene assigned.